One subsystem of AGORA2 Escherichia coli O127 H6 str E2348 69, a genome-scale metabolic model of Escherichia coli O127 H6 str E2348 69, version 2.01: 4 reactions and 3 genes.

reaction | equation | compartment | EC | gene rule | PMID
Dimethylallyltranstransferase | Dimethylallyl diphosphate + Isopentenyl diphosphate -> Geranyl diphosphate + Diphosphate | cytosol | 2.5.1.1 | unknown gene and E2348C_RS01870 and E2348C_RS18600 and unknown gene | -
Geranyltranstransferase | Geranyl diphosphate + Isopentenyl diphosphate -> Farnesyl diphosphate + Diphosphate | cytosol | 2.5.1.10 | E2348C_RS01870 and E2348C_RS18600 and unknown genes | -
Farnesyltranstransferase | Farnesyl diphosphate + Isopentenyl diphosphate -> 2-trans,6-trans,10-trans-geranylgeranyl diphosphate(3-) + Diphosphate | cytosol | 2.5.1.29 | E2348C_RS18600 | -
Farnesyltranstransferase (Trans, Trans, Cis-Geranylgeranyl Diphosphate-Generating) | Farnesyl diphosphate + Isopentenyl diphosphate -> Diphosphate + trans,trans,cis-Geranylgeranyl diphosphate | cytosol | 2.5.1.- | E2348C_RS00925 | -

Subsystem: Cholesterol metabolism